Methionine metabolism in Chlamydomonas reinhardtii
Subsystem of all_models_refined (auz107/DS_Lab), a genome-scale metabolic model of Chlamydomonas reinhardtii. It holds 23 reactions and 20 genes.

1. adenosylhomocysteinase
   S-Adenosyl-L-homocysteine + H2O <-> Adenosine + L-Homocysteine  (cytosol)
   Genes: CRv4_Au5.s3.g11226.t1

2. adenosylhomocysteinase, mitochondria, EC 3.3.1.1
   S-Adenosyl-L-homocysteine + H2O <-> Adenosine + L-Homocysteine  (mitochondrion)
   Genes: CRv4_Au5.s3.g11226.t1

3. 5-methyltetrahydropteroyltriglutamate---homocysteine S-methyltransferase, EC 2.1.1.14
   H+ + L-Homocysteine + 5-Methyltetrahydropteroyltri-L-glutamate -> Tetrahydropteroyltri-L-glutamate + L-Methionine  (mitochondrion)
   Genes: CRv4_Au5.s3.g10761.t1

4. methionine adenosyltransferase, mitochondria, EC 2.5.1.6
   ATP + H2O + L-Methionine -> S-Adenosyl-L-methionine + H+ + Phosphate + Diphosphate  (mitochondrion)
   Genes: CRv4_Au5.s6.g12399.t1

5. O-acetyl-L-homoserine acetate-lyase, EC 2.5.1.49
   O-Acetyl-L-homoserine + Reduced thioredoxin + Thiosulfate -> Acetate + H+ + L-Homocysteine + HSO3- + Oxidized thioredoxin  (chloroplast)
   Genes: (CRv4_Au5.s60.g12367.t1 and CRv4_Au5.s10.g563.t1) or (CRv4_Au5.s60.g12367.t1 and CRv4_Au5.s14.g5492.t1) or (CRv4_Au5.s60.g12367.t1 and CRv4_Au5.s5.g12205.t1) or (CRv4_Au5.s60.g12367.t1 and CRv4_Au5.s5.g12205.t2) or (CRv4_Au5.s60.g12367.t1 and CRv4_Au5.s23.g9860.t1)

6. O-acetyl-L-homoserine:hydrogen sulfide S-(3-amino-3-carboxypropyl)transferase, EC 2.5.1.49
   O-Acetyl-L-homoserine + Hydrogen sulfide -> Acetate + L-Homocysteine  (chloroplast)
   Genes: CRv4_Au5.s60.g12367.t1

7. O-Acetyl-L-homoserine succinate-lyase, EC 2.5.1.48
   O-Acetyl-L-homoserine + L-Cysteine -> Acetate + L-Cystathionine + H+  (chloroplast)
   Genes: CRv4_Au5.s60.g12367.t1

8. cystathionine beta-lyase, EC 4.4.1.8
   L-Cystathionine + H2O -> L-Homocysteine + Ammonium + Pyruvate  (chloroplast)
   Genes: CRv4_Au5.s16.g6444.t1

9. cystathione synthase, EC 4.2.1.22
   L-Cysteine + O-Phospho-L-homoserine -> L-Cystathionine + Phosphate  (chloroplast)
   Genes: CRv4_Au5.s60.g12367.t1

10. DNA (cytosine-5-)-methyltransferase, EC 2.1.1.37
   S-Adenosyl-L-methionine + DNA cytosine -> S-Adenosyl-L-homocysteine + DNA 5-methylcytosine + H+  (nucleus)
   Genes: CRv4_Au5.s10.g868.t1 or CRv4_Au5.s12.g2771.t1

11. S-methyl-5-thioribose kinase
   5-Methylthio-D-ribose + ATP -> 5-Methylthio-5-deoxy-D-ribose 1-phosphate + ADP + H+  (cytosol)
   Genes: CRv4_Au5.s16.g6522.t1

12. S-methyl-5-thioribose-1-phosphate isomerase
   5-Methylthio-5-deoxy-D-ribose 1-phosphate -> 5-Methylthio-5-deoxy-D-ribulose 1-phosphate  (cytosol)
   Genes: CRv4_Au5.s1.g2380.t1 or CRv4_Au5.s16.g6522.t1

13. S-Methyl-5-thio-D-ribulose-1-phosphate hydro-lyase
   5-Methylthio-5-deoxy-D-ribulose 1-phosphate <-> 2,3-diketo-5-methylthio-1-phosphopentane + H2O  (cytosol)

14. acireductone synthase, EC 3.1.3.77, 5.3.2.5
   2,3-diketo-5-methylthio-1-phosphopentane -> 2-Hydroxy-3-keto-5-methylthiopentenyl-1-phosphate + H+  (cytosol)

15. acireductone synthase, phosphate forming
   2-Hydroxy-3-keto-5-methylthiopentenyl-1-phosphate + H2O -> 1,2-Dihydroxy-5-(methylthio)pent-1-en-3-one + Phosphate  (cytosol)

16. acireductone dioxygenase, EC 1.13.11.54
   1,2-Dihydroxy-5-(methylthio)pent-1-en-3-one + O2 -> 2-Keto-4-methylthiobutyric acid + Formate + H+  (cytosol)
   Genes: CRv4_Au5.s12.g3921.t1

17. methionine-oxoglutarate transaminase
   2-Keto-4-methylthiobutyric acid + L-Glutamate -> 2-Oxoglutarate + L-Methionine  (cytosol)

18. methionine adenosyltransferase
   ATP + H2O + L-Methionine -> S-Adenosyl-L-methionine + Phosphate + Diphosphate  (cytosol)
   Genes: CRv4_Au5.s6.g12399.t1

19. 1-aminocyclopropane-1-carboxylate synthase, EC 4.4.1.14
   S-Adenosyl-L-methionine -> 1-Aminocyclopropane-1-carboxylate + 5-Methylthioadenosine + H+  (cytosol)
   Genes: CRv4_Au5.s6.g13524.t1

20. S-methyl-5'-thioadenosine phosphorylase
   5-Methylthioadenosine + Phosphate -> 5-Methylthio-5-deoxy-D-ribose 1-phosphate + Adenine  (cytosol)
   Genes: CRv4_Au5.s8.g14731.t1

21. methionine---tRNA ligase
   ATP + L-Methionine + tRNA(Met) -> AMP + L-Methionyl-tRNA (Met) + Diphosphate  (cytosol)
   Genes: CRv4_Au5.s12.g2822.t1 or CRv4_Au5.s2.g8562.t1

22. methionyl-tRNA formyltransferase
   10-Formyltetrahydrofolate + L-Methionyl-tRNA (Met) -> N-Formylmethionyl-tRNA + H+ + 5,6,7,8-Tetrahydrofolate  (cytosol)
   Genes: CRv4_Au5.s12.g4273.t1

23. acireductone dioxygenase, CO forming
   1,2-Dihydroxy-5-(methylthio)pent-1-en-3-one + O2 -> 3-(Methylthio)propionic acid + Carbon monoxide + Formate + H+  (cytosol)
   Genes: CRv4_Au5.s12.g3921.t1